One subsystem of 1267754.3 (emmamglass/PATHGENN), a genome-scale metabolic model of Corynebacterium urealyticum DSM 7111: 24 reactions and 26 genes.
The model file names no subsystems; reactions are grouped by the subsystem or pathway that their identifiers have in BiGG, VMH, KEGG or MetaCyc, so a group may be only a fragment of its pathway.
The model names genes by KEGG entries, such as cua:CU7111_0792. These are probably homologs, not this organism's own genes.

- Betaine aldehyde + H2O + NAD <-> BET + NADH + 2 H+ in the cytosol. Betaine-Aldehyde Dehydrogenase (EC 1.2.1.8), encoded by cua:CU7111_0792.
- H2O + NADP + Betaine aldehyde <-> NADPH + 2 H+ + BET in the cytosol. P-Cumic Alcohol:Nadp+ Oxidoreductase (EC 1.2.1.8), encoded by cua:CU7111_0792.
- Ectoine + H2O <-> (2S)-2-acetamido-4-aminobutanoate in the cytosol. R09800 (EC 3.5.4.44), encoded by htq:FRZ44_08400.
- L-Homoserine + ATP -> ADP + H+ + O-Phospho-L-homoserine in the cytosol. ATP:L-homoserine O-phosphotransferase (EC 2.7.1.39), encoded by cur:cu0695.
- O-Phospho-L-homoserine + H2O -> Phosphate + L-Threonine in the cytosol. O-Phospho-L-homoserine phospho-lyase (adding water) (EC 4.2.3.1, 4.2.99.2), encoded by cua:CU7111_1266.
- L-Threonine -> NH3 + 2-Oxobutyrate in the cytosol. L-serine dehydratase (EC 4.3.1.19), encoded by mtem:GCE86_30410 or cua:CU7111_0720.
- NAD + L-Homoserine <-> L-Aspartate4-semialdehyde + NADH + H+ in the cytosol. Homoserine Dehydrogenase (EC 1.1.1.3), encoded by cur:cu0694.
- NADP + L-Homoserine <-> NADPH + H+ + L-Aspartate4-semialdehyde in the cytosol. Homoserine Dehydrogenase (EC 1.1.1.3), encoded by cur:cu0694.
- 4-Phospho-L-aspartate + NADPH + H+ <-> NADP + Phosphate + L-Aspartate4-semialdehyde in the cytosol. Aspartate-Semialdehyde Dehydrogenase (EC 1.2.1.11), encoded by cua:CU7111_1820.
- Creatine + H2O -> Urea + Sarcosine in the cytosol. Creatine amidinohydrolase (EC 3.5.3.3), encoded by rsq:Rsph17025_2498 or mamo:A6B35_32655.
- H2O + phosphoserine -> Phosphate + L-Serine in the cytosol. L-O-Phosphoserine phosphohydrolase (EC 3.1.3.3), encoded by cur:cu1477 or apo:Arcpr_1465.
- L-Serine + Tetrahydrofolate <-> Glycine + 5-10-Methylenetetrahydrofolate + H2O in the cytosol. 5,10-Methylenetetrahydrofolate:glycine hydroxymethyltransferase (EC 2.1.2.1), encoded by cur:cu0604.
- Glyoxalate + L-Glutamate <-> 2-Oxoglutarate + Glycine in the cytosol. Glycine Transaminase (EC 2.6.1.4, 2.6.1.44), encoded by melm:C7H73_00375.
- phosphoserine + 2-Oxoglutarate <-> 3-Phosphonooxypyruvate + L-Glutamate in the cytosol. 3Php Transaminase (EC 2.6.1.52), encoded by cur:cu1558.
- NAD + 3-Phosphoglycerate <-> NADH + H+ + 3-Phosphonooxypyruvate in the cytosol. Phosphoglycerate Dehydrogenase (EC 1.1.1.95), encoded by cua:CU7111_0745.
- Glyoxalate + L-Serine <-> Hydroxypyruvate + Glycine in the cytosol. Serine--Glyoxylate Aminotransferase (EC 2.6.1.45), encoded by melm:C7H73_00375.
- Glycine + H+ + Lipoylprotein <-> CO2 + S-Aminomethyldihydrolipoylprotein in the cytosol. Glycine-Cleavage Complex (Lipoylprotein), Mitochondrial (EC 1.4.4.2), encoded by cua:CU7111_1732.
- S-Aminomethyldihydrolipoylprotein + Tetrahydrofolate <-> NH3 + 5-10-Methylenetetrahydrofolate + Dihydrolipolprotein in the cytosol. S-Aminomethyldihydrolipoylprotein:(6S)-Tetrahydrofolate Aminomethyltransferase (Ammonia-Forming) (EC 2.1.2.10), encoded by cua:CU7111_1731 or nde:NIDE1059.
- Dihydrolipolprotein + NAD <-> Lipoylprotein + NADH + H+ in the cytosol. dihydrolipoylprotein:NAD+ oxidoreductase (EC 1.8.1.4), encoded by mac:MA_1652 or kos:KORDIASMS9_03088 or cua:CU7111_1773.
- Pyruvate + L-Serine <-> L-Alanine + Hydroxypyruvate in the cytosol. Serine--Pyruvate Aminotransferase (EC 2.6.1.51), encoded by melm:C7H73_00375.
- L-Serine -> NH3 + Pyruvate in the cytosol. L-Serine Ammonia-Lyase (EC 4.2.1.13, 4.3.1.17, 4.3.1.19), encoded by mtem:GCE86_30410 or cua:CU7111_0720.
- L-Serine + Indoleglycerol phosphate <-> H2O + L-Tryptophan + Glyceraldehyde3-phosphate in the cytosol. Tryptophan Synthase (EC 4.2.1.20), encoded by cur:cu1163 or cur:cu1164.
- D-Serine -> NH3 + Pyruvate in the cytosol. D-Serine Ammonia-Lyase (EC 4.3.1.18), encoded by cur:cu1755.
- ATP + L-Aspartate <-> ADP + 4-Phospho-L-aspartate in the cytosol. Aspartate Kinase (EC 2.7.2.4), encoded by cua:CU7111_1821.

Genes: cua:CU7111_0792, cur:cu0604, mac:MA_1652, kos:KORDIASMS9_03088, cua:CU7111_1773, cua:CU7111_1731, nde:NIDE1059, melm:C7H73_00375, mtem:GCE86_30410, cua:CU7111_0720, htq:FRZ44_08400, cua:CU7111_1266, cur:cu0695, cur:cu0694, cur:cu1558, cur:cu1163, cur:cu1164, rsq:Rsph17025_2498, mamo:A6B35_32655, cur:cu1477, apo:Arcpr_1465, cua:CU7111_1732, cur:cu1755, cua:CU7111_1820, cua:CU7111_1821, cua:CU7111_0745

Subsystem: Glycine, serine and threonine metabolism